Cardiolipin Biosynthesis CL(18:1(9Z)/20:2(11Z,14Z)/14:0/18:1(9Z)) (SMP0215145)

Organism: Homo sapiens
Category: Metabolite Pathway / Metabolic

Description:
Cardiolipin (CL) is an important component of the inner mitochondrial membrane where it constitutes about 20% of the total lipid composition. It is essential for the optimal function of numerous enzymes that are involved in mitochondrial energy metabolism (Wikipedia). Cardiolipin biosynthesis occurs mainly in the mitochondria, but there also exists an alternative synthesis route for CDP-diacylglycerol that takes place in the endoplasmic reticulum. This second route may supplement this pathway. All membrane-localized enzymes are coloured dark green in the image. First, dihydroxyacetone phosphate (or glycerone phosphate) from glycolysis is used by the cytosolic enzyme glycerol-3-phosphate dehydrogenase [NAD(+)] to synthesize sn-glycerol 3-phosphate. Second, the mitochondrial outer membrane enzyme glycerol-3-phosphate acyltransferase esterifies an acyl-group to the sn-1 position of sn-glycerol 3-phosphate to form 1-acyl-sn-glycerol 3-phosphate (lysophosphatidic acid or LPA). Third, the enzyme 1-acyl-sn-glycerol-3-phosphate acyltransferase converts LPA into phosphatidic acid (PA or 1,2-diacyl-sn-glycerol 3-phosphate) by esterifying an acyl-group to the sn-2 position of the glycerol backbone. PA is then transferred to the inner mitochondrial membrane to continue cardiolipin synthesis. Fourth, magnesium-dependent phosphatidate cytidylyltransferase catalyzes the conversion of PA into CDP-diacylglycerol. Fifth, CDP-diacylglycerol--glycerol-3-phosphate 3-phosphatidyltransferase synthesizes phosphatidylglycerophosphate (PGP). Sixth, phosphatidylglycerophosphatase and protein-tyrosine phosphatase dephosphorylates PGP to form phosphatidylglycerol (PG). Last, cardiolipin synthase catalyzes the synthesis of cardiolipin by transferring a phosphatidyl group from a second CDP-diacylglycerol to PG. It requires a divalent metal cation cofactor.

Proteins:
Glycerol-3-phosphate dehydrogenase [NAD(+)], cytoplasmic (GPD1, P21695); 1-Acyl-sn-glycerol-3-phosphate acyltransferase epsilon (AGPAT5, Q9NUQ2); Phosphatidate cytidylyltransferase 2 (CDS2, O95674); CDP-diacylglycerol--glycerol-3-phosphate 3-phosphatidyltransferase, mitochondrial (PGS1, Q32NB8); Phosphatidylglycerophosphatase and protein-tyrosine phosphatase 1 (PTPMT1, Q8WUK0); Cardiolipin synthase (CRLS1, Q9UJA2); Glycerol-3-phosphate acyltransferase

Genes in the diagram:
GPAM

Metabolites:
CDP-DG(14:0/18:1(9Z)); Coenzyme A; Cytidine monophosphate; Cytidine triphosphate; Dihydroxyacetone phosphate; Eicosadienoyl-CoA; Glycerol 3-phosphate; Hydrogen Ion; LysoPA(18:1(9Z)/0:0); NAD; NADH; Oleoyl-CoA; PA(18:1(9Z)/20:2(11Z,14Z)); PG(16:0/16:0); Phosphate; Pyrophosphate; Water

Reactions among these elements:
1. Dihydroxyacetone phosphate + NADH => Glycerol 3-phosphate + NAD; enzyme: Glycerol-3-phosphate dehydrogenase [NAD(+)], cytoplasmic (GPD1)
2. Oleoyl-CoA + Glycerol 3-phosphate => Coenzyme A + LysoPA(18:1(9Z)/0:0); enzyme: Glycerol-3-phosphate acyltransferase (GPAM), glycerol-3-phosphate acyltransferase
3. LysoPA(18:1(9Z)/0:0) + Eicosadienoyl-CoA => Coenzyme A + PA(18:1(9Z)/20:2(11Z,14Z)); enzyme: 1-Acyl-sn-glycerol-3-phosphate acyltransferase epsilon

References:
PMID 16678169, PMID 21173190, PMID 22409430, PMID 18238778, PMID 24549054, PMID 7772607, PMID 14702039, PMID 17974005